Arabidopsis (sysbiolux/ISB705MetabolicNetworkModeling): Riboflavin metabolism
Organism: Arabidopsis thaliana
8 reactions and 8 genes.
The model file names no subsystems; reactions are grouped by the subsystem or pathway that their identifiers have in BiGG, VMH, KEGG or MetaCyc, so a group may be only a fragment of its pathway.

reaction | equation | compartment | EC | gene rule | PMID
R00425_c: GTP 7,8-8,9-dihydrolase (diphosphate-forming) | 2 H+ + Diphosphate + Formate + 2,5-Diamino-6-(5'-phosphoribosylamino)-4-pyrimidineone ⇌ 3 H2O + GTP | cytoplasm | - | RIBA2 [AT2G22450] or RIBA3 [AT5G59750] | -
R00548_c: Riboflavin-5-phosphate phosphohydrolase (acid optimum) | H2O + FMN ⇌ Riboflavin + Orthophosphate | cytoplasm | - | PAP3 [AT1G14700] | -
R00066_c: 6,7-Dimethyl-8-(1-D-ribityl)lumazine:6,7-dimethyl-8-(1-D-ribityl)lumazine 2,3-butanediyltransferase | 2 6,7-Dimethyl-8-(1-D-ribityl)lumazine + H+ ⇌ Riboflavin + 5-Amino-6-(1-D-ribitylamino)uracil | cytoplasm | - | AT2G20690 | -
R00549_c: ATP:riboflavin 5'-phosphotransferase | 2 H+ + ADP + FMN ⇌ Riboflavin + ATP | cytoplasm | - | FMN/FHY [AT4G21470] | -
R04457_c: ATP:4-methyl-5-(2-hydroxyethyl)-thiazole 2-phosphotransferase | 5-Amino-6-(1-D-ribitylamino)uracil + 3,4-Dihydroxy-2-butanone 4-phosphate ⇌ 2 H2O + 6,7-Dimethyl-8-(1-D-ribityl)lumazine + H+ + Orthophosphate | cytoplasm | - | COS1 [AT2G44050] | -
R03459_c: 2,5-Diamino-6-hydroxy-4-(5-phosphoribosylamino)-pyrimidine | H2O + H+ + 2,5-Diamino-6-(5'-phosphoribosylamino)-4-pyrimidineone ⇌ NH3 + 5-Amino-6-(5'-phosphoribosylamino)uracil | cytoplasm | - | PHS1 [AT3G47390] or PyrD [AT4G20960] | -
R03458_c: 5-amino-6-(5-phosphoribitylamino)uracil:NADP+ 1'-oxidoreductase | H+ + NADPH + 5-Amino-6-(5'-phosphoribosylamino)uracil ⇌ NADP+ + 5-Amino-6-(5'-phosphoribitylamino)uracil | cytoplasm | - | PHS1 [AT3G47390] or PyrD [AT4G20960] | -
R07281_c: D-ribulose 5-phosphate formate-lyase (L-3,4-dihydroxybutan-2-one | H+ + Formate + 3,4-Dihydroxy-2-butanone 4-phosphate ⇌ D-Ribulose 5-phosphate | cytoplasm | - | RIBA2 [AT2G22450] or RIBA3 [AT5G59750] | -